Cardiolipin Biosynthesis CL(i-14:0/17:0/18:2(9Z,11Z)/i-22:0) (PW239177)

Organism: Homo sapiens
Category: Metabolic

Summary:
Cardiolipin (CL) is an important component of the inner mitochondrial membrane where it constitutes about 20% of the total lipid composition. It is essential for the optimal function of numerous enzymes that are involved in mitochondrial energy metabolism (Wikipedia). Cardiolipin biosynthesis occurs mainly in the mitochondria, but there also exists an alternative synthesis route for CDP-diacylglycerol that takes place in the endoplasmic reticulum. This second route may supplement this pathway. All membrane-localized enzymes are coloured dark green in the image. First, dihydroxyacetone phosphate (or glycerone phosphate) from glycolysis is used by the cytosolic enzyme glycerol-3-phosphate dehydrogenase [NAD(+)] to synthesize sn-glycerol 3-phosphate. Second, the mitochondrial outer membrane enzyme glycerol-3-phosphate acyltransferase esterifies an acyl-group to the sn-1 position of sn-glycerol 3-phosphate to form 1-acyl-sn-glycerol 3-phosphate (lysophosphatidic acid or LPA). Third, the enzyme 1-acyl-sn-glycerol-3-phosphate acyltransferase converts LPA into phosphatidic acid (PA or 1,2-diacyl-sn-glycerol 3-phosphate) by esterifying an acyl-group to the sn-2 position of the glycerol backbone. PA is then transferred to the inner mitochondrial membrane to continue cardiolipin synthesis. Fourth, magnesium-dependent phosphatidate cytidylyltransferase catalyzes the conversion of PA into CDP-diacylglycerol. Fifth, CDP-diacylglycerol--glycerol-3-phosphate 3-phosphatidyltransferase synthesizes phosphatidylglycerophosphate (PGP). Sixth, phosphatidylglycerophosphatase and protein-tyrosine phosphatase dephosphorylates PGP to form phosphatidylglycerol (PG). Last, cardiolipin synthase catalyzes the synthesis of cardiolipin by transferring a phosphatidyl group from a second CDP-diacylglycerol to PG. It requires a divalent metal cation cofactor.

Proteins:
Glycerol-3-phosphate dehydrogenase [NAD(+)], cytoplasmic (GPD1, P21695); 1-Acyl-sn-glycerol-3-phosphate acyltransferase epsilon (AGPAT5, Q9NUQ2); Phosphatidate cytidylyltransferase 2 (CDS2, O95674); CDP-diacylglycerol--glycerol-3-phosphate 3-phosphatidyltransferase, mitochondrial (PGS1, Q32NB8); Phosphatidylglycerophosphatase and protein-tyrosine phosphatase 1 (PTPMT1, Q8WUK0); Cardiolipin synthase (CRLS1, Q9UJA2); Glycerol-3-phosphate acyltransferase

Genes in the diagram:
GPAM

Metabolites:
CDP-DG(18:2(9Z,11Z)/i-22:0); Coenzyme A; Cytidine monophosphate; Cytidine triphosphate; Dihydroxyacetone phosphate; Glycerol 3-phosphate; Heptadecanoyl-CoA; Hydrogen Ion; Isotetradecanoyl-CoA; LysoPA(i-14:0/0:0); NAD; NADH; PG(16:0/16:0); Phosphate; Pyrophosphate; Water

Reactions among these elements:
1. Dihydroxyacetone phosphate + NADH => Glycerol 3-phosphate + NAD; catalyst: Glycerol-3-phosphate dehydrogenase [NAD(+)], cytoplasmic (GPD1)
2. Isotetradecanoyl-CoA + Glycerol 3-phosphate => Coenzyme A + LysoPA(i-14:0/0:0); catalyst: Glycerol-3-phosphate acyltransferase (GPAM)

References:
PMID 16678169, PMID 21173190, PMID 22409430, PMID 18238778, PMID 16460752